# Cyanoamino acid metabolism - Listeria monocytogenes serotype 7 SLCC2482
KEGG pathway lmz00460
Organism: Listeria monocytogenes serotype 7 SLCC2482 (Prokaryotes > Bacteria > Bacilli > Listeria)
Derived from the reference map by orthology, which does not show that the pathway is active here.
Class: Metabolism > Metabolism of other amino acids

Reactions:
* L-Asparagine => L-Aspartate. L-Asparagine + H2O <=> L-Aspartate + Ammonia (R00485, EC 3.5.1.1). Catalysed by L-asparaginase: ansA (LMOSLCC2482_2001).
* Dhurrin => (S)-4-Hydroxymandelonitrile. Dhurrin + H2O <=> (S)-4-Hydroxymandelonitrile + beta-D-Glucose (R10035, EC 3.2.1.21). Catalysed by beta-glucosidase: bglX-1 (LMOSLCC2482_1790), bglX-2 (LMOSLCC2482_2803); beta-glucosidase: LMOSLCC2482_0370.
* Glycine <=> L-Serine. 5,10-Methylenetetrahydrofolate + Glycine + H2O <=> Tetrahydrofolate + L-Serine (R00945, EC 2.1.2.1). Catalysed by glycine hydroxymethyltransferase: glyA (LMOSLCC2482_2543).
* Prunasin => Mandelonitrile. Prunasin + H2O <=> Mandelonitrile + D-Glucose (R02558, EC 3.2.1.21). Catalysed by beta-glucosidase: bglX-1, bglX-2; beta-glucosidase: LMOSLCC2482_0370.
* Amygdalin => Prunasin. Prunasin + D-Glucose <=> Amygdalin + H2O (R02985, EC 3.2.1.21). Catalysed by beta-glucosidase: bglX-1, bglX-2; beta-glucosidase: LMOSLCC2482_0370.
* Lotaustralin => (2R)-2-Hydroxy-2-methylbutanenitrile. Lotaustralin + H2O <=> (2R)-2-Hydroxy-2-methylbutanenitrile + beta-D-Glucose (R10039, EC 3.2.1.21). Catalysed by beta-glucosidase: bglX-1, bglX-2; beta-glucosidase: LMOSLCC2482_0370.
* Linamarin => Acetone cyanohydrin. Linamarin + H2O <=> Acetone cyanohydrin + beta-D-Glucose (R10040, EC 3.2.1.21). Catalysed by beta-glucosidase: bglX-1, bglX-2; beta-glucosidase: LMOSLCC2482_0370.
